# Sulfur cycle - Candidatus Thiocaldithrix dubininis
KEGG pathway tdu01320
Organism: Candidatus Thiocaldithrix dubininis (Prokaryotes > Bacteria > other Gammaproteobacteria > Thiocaldithrix)
Derived from the reference map by orthology, which does not show that the pathway is active here.
Class: Pathway map

Assimilatory sulfate reduction, sulfate => H2S (module M00176, partly present):
(1) Sulfate => Adenylyl sulfate. ATP + Sulfate <=> Diphosphate + Adenylyl sulfate (R00529, EC 2.7.7.4). Catalysed by sulfate adenylyltransferase subunit 1: cysN (QJT80_06200); sulfate adenylyltransferase subunit 2: cysD (QJT80_06195); sulfate adenylyltransferase: QJT80_13940.
(2) Adenylyl sulfate => 3'-Phosphoadenylyl sulfate. Reaction R00509. No gene is listed for this step.
(3) 3'-Phosphoadenylyl sulfate => Sulfite. Thioredoxin + 3'-Phosphoadenylyl sulfate <=> Thioredoxin disulfide + Sulfite + Adenosine 3',5'-bisphosphate (R02021, EC 1.8.4.8). Catalysed by phosphoadenosine phosphosulfate reductase: QJT80_11475.
(4) Sulfite => Hydrogen sulfide. Hydrogen sulfide + 3 NADP+ + 3 H2O <=> Sulfite + 3 NADPH + 3 H+ (R00858, EC 1.8.1.2). Catalysed by sulfite reductase (NADPH) flavoprotein alpha-component: QJT80_11470; sulfite reductase (NADPH) hemoprotein beta-component: QJT80_11480.

Dissimilatory sulfate reduction, sulfate => H2S (module M00596, partly present):
(1) Sulfate => Adenylyl sulfate. Reaction R00529 (cysN, cysD, QJT80_13940), as in step 1 of module M00176.
(2) Adenylyl sulfate => Sulfite. Reaction R08553. No gene is listed for this step.
(3) Sulfite => Protein-trisulfide. Protein-trisulfide + NAD+ + 3 H2O <=> Protein dithiol + Sulfite + NADH + H+ (R00861, EC 1.8.1.22). Catalysed by dissimilatory sulfite reductase alpha subunit: dsrA (QJT80_01890); dissimilatory sulfite reductase beta subunit: dsrB (QJT80_01895); dissimilatory sulfite reductase flavoprotein subunit: QJT80_01930.
(4) Protein-trisulfide => Hydrogen sulfide. Hydrogen sulfide + Protein dithiol + 2 p-Benzoquinone <=> Protein-trisulfide + 2 Hydroquinone (R13227, EC 1.8.5.10). Catalysed by [DsrC]-trisulfide reductase subunit M: QJT80_01920; [DsrC]-trisulfide reductase subunit K: QJT80_01925; [DsrC]-trisulfide reductase subunit J: QJT80_01935; [DsrC]-trisulfide reductase subunit O: QJT80_01940; [DsrC]-trisulfide reductase subunit P: nrfD (QJT80_01945).

Further reactions:
Thiosulfate => Sulfate. Thiosulfate + 5 H2O + 8 Ferricytochrome c <=> 2 Sulfate + 8 Ferrocytochrome c + 10 H+ (R10151). Catalysed by L-cysteine S-thiosulfotransferase: soxA (QJT80_03915); L-cysteine S-thiosulfotransferase: soxX (QJT80_03900); S-sulfosulfanyl-L-cysteine sulfohydrolase: soxB (QJT80_03920); sulfur-oxidizing protein SoxY: soxY (QJT80_03905), QJT80_13000; sulfur-oxidizing protein SoxZ: soxZ (QJT80_03910).
Hydrogen sulfide => Sulfur. Hydrogen sulfide + 2 Ferricytochrome c <=> Sulfur + 2 Ferrocytochrome c + 2 H+ (R09499, EC 1.8.2.3). Catalysed by sulfide dehydrogenase [flavocytochrome c] flavoprotein chain: QJT80_04880, QJT80_07580, QJT80_07605, QJT80_08965; cytochrome subunit of sulfide dehydrogenase: QJT80_04875, QJT80_08970.

Modules complete in this genome:
Sulfur oxidation, SOX system, thiosulfate => sulfate (M00595)
Sulfide oxidation, sulfide => sulfur (M00985)
